Aromatic Compounds Degradation, Toluene Pathway in Pseudomonas putida KT2440
Subsystem of conversion (pg42876/Formicicum_project), a genome-scale metabolic model of Pseudomonas putida KT2440. It holds 23 reactions and 12 genes.
The model file names no subsystems; reactions are grouped by the subsystem or pathway that their identifiers have in BiGG, VMH, KEGG or MetaCyc, so a group may be only a fragment of its pathway.

- Nicotinamide adenine dinucleotide_C21H26N7O14P2 + 1,2-Dihydroxy-3-methylcyclohexa-3,5-dienecarboxylate_C8H9O4 → CO2 CO2_CO2 + Nicotinamide adenine dinucleotide - reduced_C21H27N7O14P2 + 3-Methylcatechol_C7H8O2 in the 4. 1,2-Dihydroxy-3-methylcyclohexa-3,5-dienecarboxylate+Nicotinamideadeninedinucleotide=>Nicotinamideadeninedinucleotide-reduced+3-Methylcatechol+CO2CO2 (EC 1.3.1.-), encoded by pWW0_099.
- O2 O2_O2 + 3-Methylcatechol_C7H8O2 → 2-Hydroxy-6-keto-2,4-heptadienoate_C7H7O4 + H+_H in the 4. 3-Methylcatechol+O2O2=>H++2-Hydroxy-6-keto-2,4-heptadienoate (EC 1.13.11.2, 1.13.11.39), encoded by pWW0_097.
- H2O H2O_H2O + 2-Hydroxy-6-keto-2,4-heptadienoate_C7H7O4 → Acetate_C2H3O2 + 2-Oxopent-4-enoate_C5H5O3 + H+_H in the 4. H2OH2O+2-Hydroxy-6-keto-2,4-heptadienoate=>H++Acetate+2-Oxopent-4-enoate (EC 3.7.1, 3.7.1.-), encoded by pWW0_095.
- M-Xylene_C8H10 + O2 O2_O2 + Nicotinamide adenine dinucleotide - reduced_C21H27N7O14P2 + H+_H → H2O H2O_H2O + 3-methylbenzyl alcohol_C8H10O + Nicotinamide adenine dinucleotide_C21H26N7O14P2 in the 4. H++M-Xylene+Nicotinamideadeninedinucleotide-reduced+O2O2=>3-methylbenzylalcohol+Nicotinamideadeninedinucleotide+H2OH2O (EC 1.14.13.-, 1.14.13.), encoded by pWW0_130.
- 3-methylbenzyl alcohol_C8H10O + Nicotinamide adenine dinucleotide_C21H26N7O14P2 → Nicotinamide adenine dinucleotide - reduced_C21H27N7O14P2 + 3-Methylbenzaldehyde_C8H8O + H+_H in the 4. 3-methylbenzylalcohol+Nicotinamideadeninedinucleotide=>3-Methylbenzaldehyde+H++Nicotinamideadeninedinucleotide-reduced (EC 1.1.1.21, 1.1.1.90), encoded by pWW0_128.
- 2-oxo-5-methyl-cis-muconate_C7H6O5 + H+_H → CO2 CO2_CO2 + 2-Hydroxy-cis-hex-2,4-dienoate_C6H7O3 in the 4. H++2-oxo-5-methyl-cis-muconate=>2-Hydroxy-cis-hex-2,4-dienoate+CO2CO2 (EC 4.1.1.77), encoded by pWW0_091.
- H2O H2O_H2O + 2-Hydroxy-cis-hex-2,4-dienoate_C6H7O3 → 4-Hydroxy-2-oxohexanoic acid_C6H9O4 in the 4. 2-Hydroxy-cis-hex-2,4-dienoate+H2OH2O=>4-Hydroxy-2-oxohexanoicacid (EC 4.2.1.80, 4.2.1.132), encoded by pWW0_094.
- 4-Hydroxy-2-oxohexanoic acid_C6H9O4 → Propanal_C3H6O + Pyruvate_C3H3O3 in the 4. 4-Hydroxy-2-oxohexanoicacid=>Propanal+Pyruvate (EC 4.1.3.39, 4.1.2.n4, 4.1.3.43), encoded by pWW0_092.
- P-methyltoluene_C8H10 + O2 O2_O2 + Nicotinamide adenine dinucleotide - reduced_C21H27N7O14P2 + H+_H → H2O H2O_H2O + 4-methylbenzyl alcohol_C8H10O + Nicotinamide adenine dinucleotide_C21H26N7O14P2 in the 4. P-methyltoluene+H++Nicotinamideadeninedinucleotide-reduced+O2O2=>Nicotinamideadeninedinucleotide+4-methylbenzylalcohol+H2OH2O (EC 1.14.13.-, 1.14.13.), encoded by pWW0_130.
- 4-methylbenzyl alcohol_C8H10O + Nicotinamide adenine dinucleotide_C21H26N7O14P2 → P-methylbenzaldehyde_C8H8O + Nicotinamide adenine dinucleotide - reduced_C21H27N7O14P2 + H+_H in the 4. Nicotinamideadeninedinucleotide+4-methylbenzylalcohol=>H++P-methylbenzaldehyde+Nicotinamideadeninedinucleotide-reduced (EC 1.1.1.21, 1.1.1.90), encoded by pWW0_128.
- H2O H2O_H2O + Nicotinamide adenine dinucleotide_C21H26N7O14P2 + P-methylbenzaldehyde_C8H8O → P-toluate_C8H7O2 + Nicotinamide adenine dinucleotide - reduced_C21H27N7O14P2 + 2 H+_H in the 4. Nicotinamideadeninedinucleotide+P-methylbenzaldehyde+H2OH2O=>H++P-toluate+Nicotinamideadeninedinucleotide-reduced (EC 1.2.1.28, 1.2.1.7, 1.2.1.3), encoded by pWW0_131.
- P-toluate_C8H7O2 + O2 O2_O2 + Nicotinamide adenine dinucleotide - reduced_C21H27N7O14P2 + H+_H → Nicotinamide adenine dinucleotide_C21H26N7O14P2 + Cis-1,2-Dihydroxy-4-methylcyclohexa-3,5-diene-1-carboxylate_C8H9O4 in the 4. H++P-toluate+Nicotinamideadeninedinucleotide-reduced+O2O2=>Nicotinamideadeninedinucleotide+Cis-1,2-Dihydroxy-4-methylcyclohexa-3,5-diene-1-carboxylate (EC 1.14.12.10), encoded by pWW0_102.
- Nicotinamide adenine dinucleotide_C21H26N7O14P2 + Cis-1,2-Dihydroxy-4-methylcyclohexa-3,5-diene-1-carboxylate_C8H9O4 → CO2 CO2_CO2 + 4-Methylcatechol_C7H8O2 + Nicotinamide adenine dinucleotide - reduced_C21H27N7O14P2 in the 4. Nicotinamideadeninedinucleotide+Cis-1,2-Dihydroxy-4-methylcyclohexa-3,5-diene-1-carboxylate=>4-Methylcatechol+Nicotinamideadeninedinucleotide-reduced+CO2CO2 (EC 1.3.1.67), encoded by pWW0_099.
- O2 O2_O2 + 4-Methylcatechol_C7H8O2 → 2-Hydroxy-5-methyl-cis,cis-muconic semialdehyde_C7H7O4 + H+_H in the 4. 4-Methylcatechol+O2O2=>2-Hydroxy-5-methyl-cis,cis-muconicsemialdehyde+H+ (EC 1.13.11.2), encoded by pWW0_097.
- Toluene_C7H8 + O2 O2_O2 + Nicotinamide adenine dinucleotide - reduced_C21H27N7O14P2 + H+_H → H2O H2O_H2O + Nicotinamide adenine dinucleotide_C21H26N7O14P2 + Benzyl alcohol_C7H8O in the 4. Toluene+H++Nicotinamideadeninedinucleotide-reduced+O2O2=>Benzylalcohol+Nicotinamideadeninedinucleotide+H2OH2O (EC 1.14.13, 1.14.13.), encoded by pWW0_130.
- 4-oxalocrotonate_C6H4O5 + H+_H → CO2 CO2_CO2 + 2-Oxopent-4-enoate_C5H5O3 in the 4. H++4-oxalocrotonate=>CO2CO2+2-Oxopent-4-enoate, encoded by pWW0_091.
- H2O H2O_H2O + 2-Hydroxy-5-methyl-cis,cis-muconic semialdehyde_C7H7O4 → Formate_CH1O2 + H+_H + 2-Hydroxy-cis-hex-2,4-dienoate_C6H7O3 in the 4. 2-Hydroxy-5-methyl-cis,cis-muconicsemialdehyde+H2OH2O=>2-Hydroxy-cis-hex-2,4-dienoate+H++Formate (EC 3.7.1.9), encoded by pWW0_095.
- H2O H2O_H2O + Nicotinamide adenine dinucleotide_C21H26N7O14P2 + 2-Hydroxy-5-methyl-cis,cis-muconic semialdehyde_C7H7O4 → 2-Hydroxy-5-methyl-cis,cis-muconate_C7H6O5 + Nicotinamide adenine dinucleotide - reduced_C21H27N7O14P2 + 2 H+_H in the 4. 2-Hydroxy-5-methyl-cis,cis-muconicsemialdehyde+Nicotinamideadeninedinucleotide+H2OH2O=>H++2-Hydroxy-5-methyl-cis,cis-muconate+Nicotinamideadeninedinucleotide-reduced (EC 1.2.1.85, 1.2.1.32), encoded by pWW0_096.
- 2-Hydroxy-5-methyl-cis,cis-muconate_C7H6O5 ⇌ 2-oxo-5-methyl-cis-muconate_C7H6O5 in the 4. 2-Hydroxy-5-methyl-cis,cis-muconate<=>2-oxo-5-methyl-cis-muconate (EC 5.3.2.6), encoded by pWW0_090.
- Catechol_C6H6O2 + O2 O2_O2 → 2-Hydroxymuconate semialdehyde_C6H6O4 in the 4. O2O2+Catechol=>2-Hydroxymuconatesemialdehyde (EC 1.13.11.2), encoded by pWW0_097.
- H2O H2O_H2O + 2-Hydroxymuconate semialdehyde_C6H6O4 + Nicotinamide adenine dinucleotide_C21H26N7O14P2 → 2-Hydroxymuconate_C6H4O5 + Nicotinamide adenine dinucleotide - reduced_C21H27N7O14P2 + 3 H+_H in the 4. Nicotinamideadeninedinucleotide+2-Hydroxymuconatesemialdehyde+H2OH2O=>H++Nicotinamideadeninedinucleotide-reduced+2-Hydroxymuconate (EC 1.2.1.85), encoded by pWW0_096.
- 2-Hydroxymuconate_C6H4O5 ⇌ 4-oxalocrotonate_C6H4O5 in the 4. 2-Hydroxymuconate<=>4-oxalocrotonate (EC 5.3.2.6), encoded by pWW0_090.
- H2O H2O_H2O + 2-Hydroxymuconate semialdehyde_C6H6O4 → 2-Oxopent-4-enoate_C5H5O3 + Formate_CH1O2 + 2 H+_H in the 4. 2-Hydroxymuconatesemialdehyde+H2OH2O=>H++Formate+2-Oxopent-4-enoate (EC 3.7.1.9), encoded by pWW0_095.